A KEGG organism pathway
Organism: Lacticaseibacillus paracasei W56 (Prokaryotes > Bacteria > Bacilli > Lacticaseibacillus)
The steps and any description are KEGG's general ones. This genome's genes are matched to them by orthology.

[Reactions]
Phosphatidate => CDP-diacylglycerol. CTP + Phosphatidate <=> Diphosphate + CDP-diacylglycerol (R01799, EC 2.7.7.41). Catalysed by phosphatidate cytidylyltransferase: cdsA (BN194_17630).
1,2-Diacyl-sn-glycerol => Phosphatidate. ATP + 1,2-Diacyl-sn-glycerol <=> ADP + Phosphatidate (R02240, EC 2.7.1.107). Catalysed by diacylglycerol kinase (ATP): BN194_11980.
sn-Glycero-3-phosphocholine => sn-Glycerol 3-phosphate + Choline. sn-Glycero-3-phosphocholine + H2O <=> Choline + sn-Glycerol 3-phosphate (R01030, EC 3.1.4.46). Catalysed by glycerophosphoryl diester phosphodiesterase: BN194_08820, BN194_19160, yqiK (BN194_29060).
sn-Glycerol 3-phosphate <=> Glycerone phosphate. sn-Glycerol 3-phosphate + NAD+ <=> Glycerone phosphate + NADH + H+ (R00842, EC 1.1.1.94). Catalysed by glycerol-3-phosphate dehydrogenase (NAD(P)+): gpsA (BN194_10350).
1-Acyl-sn-glycerol 3-phosphate => Phosphatidate. Phosphatidate + CoA <=> 1-Acyl-sn-glycerol 3-phosphate + Acyl-CoA (R02241, EC 2.3.1.51). Catalysed by 1-acyl-sn-glycerol-3-phosphate acyltransferase: plsC (BN194_17710).
sn-Glycerol 3-phosphate <=> Glycerone phosphate. sn-Glycerol 3-phosphate + NADP+ <=> Glycerone phosphate + NADPH + H+ (R00844, EC 1.1.1.94). Catalysed by glycerol-3-phosphate dehydrogenase (NAD(P)+): gpsA.
sn-Glycerol 3-phosphate <=> Glycerone phosphate. sn-Glycerol 3-phosphate + Oxygen <=> Glycerone phosphate + Hydrogen peroxide (R00846, EC 1.1.3.21). Catalysed by alpha-glycerophosphate oxidase: glpO (BN194_07260).
sn-Glycerol 3-phosphate => 1-Acyl-sn-glycerol 3-phosphate. Acyl phosphate + sn-Glycerol 3-phosphate <=> 1-Acyl-sn-glycerol 3-phosphate + Orthophosphate (R12241, EC 2.3.1.275). Catalysed by acyl phosphate:glycerol-3-phosphate acyltransferase: plsY (BN194_16030).
sn-Glycero-3-phosphoethanolamine => Ethanolamine + sn-Glycerol 3-phosphate. sn-Glycero-3-phosphoethanolamine + H2O <=> Ethanolamine + sn-Glycerol 3-phosphate (R01470, EC 3.1.4.46). Catalysed by glycerophosphoryl diester phosphodiesterase: BN194_08820, BN194_19160, yqiK.
CDP-diacylglycerol => Phosphatidylglycerophosphate. CDP-diacylglycerol + sn-Glycerol 3-phosphate <=> CMP + Phosphatidylglycerophosphate (R01801, EC 2.7.8.5). Catalysed by CDP-diacylglycerol---glycerol-3-phosphate 3-phosphatidyltransferase: pgsA (BN194_10060).
Phosphatidylglycerol => Cardiolipin. 2 Phosphatidylglycerol <=> Cardiolipin + Glycerol (R07390, EC 2.7.8.-). Catalysed by cardiolipin synthase A/B: ywnE (BN194_14630), cls (BN194_16560).

This pathway is Glycerophospholipid metabolism - Lacticaseibacillus paracasei W56.
KEGG pathway lcw00564
Class: Metabolism > Lipid metabolism
